One subsystem of Bacteroides_thetaiotaomicron_VPI-5482_SEED_model (mikacashman/CallingApp), a genome-scale metabolic model of Bacteroides thetaiotaomicron: 7 reactions and 10 genes.
The model file names no subsystems; reactions are grouped by the subsystem or pathway that their identifiers have in BiGG, VMH, KEGG or MetaCyc, so a group may be only a fragment of its pathway.

- (R)-S-Lactoylglutathione ⇌ GSH + 2-Oxopropanal in the cytosol_0. S Lactoylglutathione methylglyoxal lyase isomerizing (EC 4.4.1.5), encoded by kb|g.436.peg.777.
- Formate + Acetyl-CoA ⇌ Pyruvate + CoA in the cytosol_0. Acetyl-CoA:formate C-acetyltransferase (EC 2.3.1.54), encoded by kb|g.436.peg.2059 or kb|g.436.peg.4433.
- 2 Cytochrome c3+ + D-Lactate ⇌ 2 H+ + Pyruvate + 2 Cytochrome c2+ in the cytosol_0. Lactate ferricytochrome c 2 oxidoreductase (EC 1.1.2.4), encoded by kb|g.436.peg.797.
- NAD + D-Lactate ⇌ H+ + Pyruvate + NADH in the cytosol_0. Lactate NAD plus oxidoreductase (EC 1.1.1.28), encoded by kb|g.436.peg.797.
- H+ + ATP + Pyruvate + Phosphate ⇌ AMP + PPi + Phosphoenolpyruvate in the cytosol_0. ATP:pyruvate,orthophosphate phosphotransferase (EC 2.7.9.1), encoded by kb|g.436.peg.4662.
- L-Malate + NADP → Pyruvate + CO2 + NADPH in the cytosol_0. (S)-Malate:NADP+ oxidoreductase(oxaloacetate-decarboxylating) (EC 1.1.1.40), encoded by kb|g.436.peg.1365.
- H+ + Oxaloacetate → Pyruvate + CO2 in the cytosol_0. Oxaloacetate carboxy-lyase (EC 1.1.1.38, 1.1.1.40, 4.1.1.112), encoded by (kb|g.436.peg.3820 or kb|g.436.peg.412) or kb|g.436.peg.273 or kb|g.436.peg.284.

Subsystem: Pyruvate metabolism